KBase model GCF_000833575.1: Glyoxylate and dicarboxylate metabolism
Organism: Corynebacterium singulare
4 reactions and 9 genes.
The model file names no subsystems; reactions are grouped by the subsystem or pathway that their identifiers have in BiGG, VMH, KEGG or MetaCyc, so a group may be only a fragment of its pathway.

- 2 H2O2 -> 2 H2O + O2 in the cytosol. hydrogen-peroxide:hydrogen-peroxide oxidoreductase (EC 1.11.1.21, 1.11.1.6), encoded by CSING_RS00990.
- 4-Hydroxy-2-oxoglutarate <-> Pyruvate + Glyoxalate in the cytosol. 4-hydroxy-2-oxoglutarate glyoxylate-lyase (pyruvate-forming) (EC 4.1.3.16, 4.1.3.42), encoded by CSING_RS04835.
- H2O + NAD + Glyoxalate <-> NADH + 2 H+ + Oxalate in the cytosol. aldehyde dehydrogenase (glyoxylate, NAD), encoded by CSING_RS05090 and CSING_RS12720 and CSING_RS11690.
- NAD + Formate -> NADH + CO2 in the cytosol. Formate:NAD+ oxidoreductase (EC 1.17.1.9, 1.2.1.2), encoded by (CSING_RS05135 and CSING_RS05130) or CSING_RS05140 or CSING_RS02260.

Genes: CSING_RS05090, CSING_RS12720, CSING_RS11690, CSING_RS00990, CSING_RS04835, CSING_RS05135, CSING_RS05130, CSING_RS05140, CSING_RS02260